A KEGG organism pathway
Organism: Candidatus Sulfidibacterium hydrothermale (Prokaryotes > Bacteria > Bacteroidota > Sulfidibacterium)
Projected from a reference pathway through KEGG orthologs, so not all of it need apply to this organism.

Reaction sequence 1
(1) Sedoheptulose 7-phosphate <=> D-glycero-beta-D-manno-Heptose 7-phosphate (R05645, EC 5.3.1.28). Catalysed by D-sedoheptulose 7-phosphate isomerase: LA303_11015.
(2) D-glycero-beta-D-manno-Heptose 7-phosphate => D-glycero-beta-D-manno-Heptose 1,7-bisphosphate. ATP + D-glycero-beta-D-manno-Heptose 7-phosphate <=> ADP + D-glycero-beta-D-manno-Heptose 1,7-bisphosphate (R05646, EC 2.7.1.167). Catalysed by D-glycero-beta-D-manno-heptose-7-phosphate kinase: LA303_08670.
(3) D-glycero-beta-D-manno-Heptose 1,7-bisphosphate => D-glycero-beta-D-manno-Heptose 1-phosphate. D-glycero-beta-D-manno-Heptose 1,7-bisphosphate + H2O <=> D-glycero-beta-D-manno-Heptose 1-phosphate + Orthophosphate (R05647, EC 3.1.3.82). Catalysed by D-glycero-D-manno-heptose 1,7-bisphosphate phosphatase: LA303_11010.
(4) D-glycero-beta-D-manno-Heptose 1-phosphate => ADP-D-glycero-beta-D-manno-heptose. ATP + D-glycero-beta-D-manno-Heptose 1-phosphate <=> Diphosphate + ADP-D-glycero-beta-D-manno-heptose (R05644, EC 2.7.7.70). Catalysed by D-glycero-beta-D-manno-heptose 1-phosphate adenylyltransferase: rfaE2 (LA303_12180).
(5) ADP-D-glycero-beta-D-manno-heptose <=> ADP-L-glycero-beta-D-manno-heptose (R05176, EC 5.1.3.20). Catalysed by ADP-L-glycero-D-manno-heptose 6-epimerase: rfaD (LA303_05710).

Reaction sequence 2
(1) UDP-N-acetyl-alpha-D-glucosamine => UDP-N-acetyl-2-amino-2-deoxy-D-glucuronate. UDP-N-acetyl-alpha-D-glucosamine + 2 NAD+ + H2O <=> UDP-N-acetyl-2-amino-2-deoxy-D-glucuronate + 2 NADH + 2 H+ (R00421, EC 1.1.1.136). Catalysed by UDP-N-acetyl-D-glucosamine dehydrogenase: LA303_00485.
(2) UDP-N-acetyl-2-amino-2-deoxy-D-glucuronate => UDP-2-acetamido-2-deoxy-alpha-D-ribo-hex-3-uluronate. UDP-N-acetyl-2-amino-2-deoxy-D-glucuronate + NAD+ <=> UDP-2-acetamido-2-deoxy-alpha-D-ribo-hex-3-uluronate + NADH + H+ (R10140, EC 1.1.1.335). Catalysed by UDP-N-acetyl-2-amino-2-deoxyglucuronate dehydrogenase: LA303_13210.
(3) UDP-2-acetamido-2-deoxy-alpha-D-ribo-hex-3-uluronate => UDP-2-acetamido-3-amino-2,3-dideoxy-alpha-D-glucuronate. UDP-2-acetamido-2-deoxy-alpha-D-ribo-hex-3-uluronate + L-Glutamate <=> UDP-2-acetamido-3-amino-2,3-dideoxy-alpha-D-glucuronate + 2-Oxoglutarate (R10141, EC 2.6.1.98). Catalysed by UDP-2-acetamido-2-deoxy-ribo-hexuluronate aminotransferase: LA303_05035.
(4) UDP-2-acetamido-3-amino-2,3-dideoxy-alpha-D-glucuronate => UDP-2,3-diacetamido-2,3-dideoxy-alpha-D-glucuronate. Acetyl-CoA + UDP-2-acetamido-3-amino-2,3-dideoxy-alpha-D-glucuronate <=> CoA + UDP-2,3-diacetamido-2,3-dideoxy-alpha-D-glucuronate (R10100, EC 2.3.1.201). Catalysed by UDP-2-acetamido-3-amino-2,3-dideoxy-glucuronate N-acetyltransferase: LA303_05030.
(5) UDP-2,3-diacetamido-2,3-dideoxy-alpha-D-glucuronate <=> UDP-2,3-diacetamido-2,3-dideoxy-alpha-D-mannuronate (R09600, EC 5.1.3.23). Catalysed by UDP-GlcNAc3NAcA epimerase: wecB (LA303_04925).

Reaction sequence 3
(1) D-Glucose 1-phosphate => dTDP-glucose. dTTP + D-Glucose 1-phosphate <=> Diphosphate + dTDP-glucose (R02328, EC 2.7.7.24). Catalysed by glucose-1-phosphate thymidylyltransferase: rfbA (LA303_10605).
(2) dTDP-glucose => dTDP-4-oxo-6-deoxy-D-glucose. dTDP-glucose <=> dTDP-4-oxo-6-deoxy-D-glucose + H2O (R06513, EC 4.2.1.46). Catalysed by dTDP-glucose 4,6-dehydratase: LA303_04200, rfbB (LA303_05020).
(3) dTDP-4-oxo-6-deoxy-D-glucose <=> dTDP-4-dehydro-beta-L-rhamnose (R06514, EC 5.1.3.13). Catalysed by dTDP-4-dehydrorhamnose 3,5-epimerase: rfbC (LA303_04255).
(4) dTDP-4-dehydro-beta-L-rhamnose => dTDP-L-rhamnose. dTDP-L-rhamnose + NADP+ <=> dTDP-4-dehydro-beta-L-rhamnose + NADPH + H+ (R02777, EC 1.1.1.133). Catalysed by dTDP-4-dehydrorhamnose reductase: rfbD (LA303_06805).

Reaction sequence 4
(1) D-Fructose 6-phosphate <=> D-Mannose 6-phosphate. D-Mannose 6-phosphate <=> D-Fructose 6-phosphate (R00772, EC 5.3.1.8). Catalysed by mannose-6-phosphate isomerase: LA303_00250.
(2) D-Mannose 6-phosphate <=> D-Mannose 1-phosphate (R01818, EC 5.4.2.8). Catalysed by phosphomannomutase: glmM (LA303_10455), LA303_11460.
(3) D-Mannose 1-phosphate => GDP-mannose. GTP + D-Mannose 1-phosphate <=> Diphosphate + GDP-mannose (R00885, EC 2.7.7.13). Catalysed by mannose-1-phosphate guanylyltransferase: LA303_13160.

Reaction sequence 5
(1) UDP-glucose => UDP-glucuronate. UDP-glucose + H2O + 2 NAD+ <=> UDP-glucuronate + 2 NADH + 2 H+ (R00286, EC 1.1.1.22). Catalysed by UDPglucose 6-dehydrogenase: LA303_06815.
(2) UDP-glucuronate <=> UDP-D-galacturonate (R01385, EC 5.1.3.6). Catalysed by UDP-glucuronate 4-epimerase: LA303_07190.

Reaction sequence 6 (genes listed for only part of it)
(1) D-Fructose 6-phosphate => D-Glucosamine 6-phosphate. L-Glutamine + D-Fructose 6-phosphate <=> L-Glutamate + D-Glucosamine 6-phosphate (R00768, EC 2.6.1.16). Catalysed by glutamine---fructose-6-phosphate transaminase (isomerizing): glmS (LA303_01855).
(2) D-Glucosamine 6-phosphate => alpha-D-Glucosamine 1-phosphate. Reaction R02060. No gene is listed for this step.
(3) alpha-D-Glucosamine 1-phosphate => N-Acetyl-alpha-D-glucosamine 1-phosphate. Reaction R05332. No gene is listed for this step.
(4) N-Acetyl-alpha-D-glucosamine 1-phosphate => UDP-N-acetyl-alpha-D-glucosamine. Reaction R00416. No gene is listed for this step.
(5) UDP-N-acetyl-alpha-D-glucosamine => UDP-N-acetyl-3-(1-carboxyvinyl)-D-glucosamine. Phosphoenolpyruvate + UDP-N-acetyl-alpha-D-glucosamine <=> UDP-N-acetyl-3-(1-carboxyvinyl)-D-glucosamine + Orthophosphate (R00660, EC 2.5.1.7). Catalysed by UDP-N-acetylglucosamine 1-carboxyvinyltransferase: murA (LA303_04935).
(6) UDP-N-acetyl-3-(1-carboxyvinyl)-D-glucosamine => UDP-N-acetylmuramate. UDP-N-acetylmuramate + NAD+ <=> UDP-N-acetyl-3-(1-carboxyvinyl)-D-glucosamine + NADH + H+ (R03191, EC 1.3.1.98). Catalysed by UDP-N-acetylmuramate dehydrogenase: murB (LA303_11865). Alternatively: UDP-N-acetylmuramate + NADP+ <=> UDP-N-acetyl-3-(1-carboxyvinyl)-D-glucosamine + NADPH + H+ (R03192, EC 1.3.1.98). Catalysed by UDP-N-acetylmuramate dehydrogenase: murB.

Reaction sequence 7 (genes listed for only part of it)
(1) D-Ribulose 5-phosphate => D-Arabinose 5-phosphate. Reaction R01530. No gene is listed for this step.
(2) D-Arabinose 5-phosphate => 3-Deoxy-D-manno-octulosonate 8-phosphate. 3-Deoxy-D-manno-octulosonate 8-phosphate + Orthophosphate <=> Phosphoenolpyruvate + D-Arabinose 5-phosphate + H2O (R03254, EC 2.5.1.55). Catalysed by 2-dehydro-3-deoxyphosphooctonate aldolase (KDO 8-P synthase): kdsA (LA303_03500).
(3) 3-Deoxy-D-manno-octulosonate 8-phosphate => 3-Deoxy-D-manno-octulosonate. 3-Deoxy-D-manno-octulosonate 8-phosphate + H2O <=> 3-Deoxy-D-manno-octulosonate + Orthophosphate (R03350, EC 3.1.3.45). Catalysed by 3-deoxy-D-manno-octulosonate 8-phosphate phosphatase (KDO 8-P phosphatase): LA303_03510, LA303_08655.
(4) 3-Deoxy-D-manno-octulosonate => CMP-3-deoxy-D-manno-octulosonate. CTP + 3-Deoxy-D-manno-octulosonate <=> Diphosphate + CMP-3-deoxy-D-manno-octulosonate (R03351, EC 2.7.7.38). Catalysed by 3-deoxy-manno-octulosonate cytidylyltransferase (CMP-KDO synthetase): kdsB (LA303_06940).

Reaction sequence 8 (genes listed for only part of it)
(1) alpha-D-Glucose => alpha-D-Glucose 6-phosphate. ATP + alpha-D-Glucose <=> ADP + alpha-D-Glucose 6-phosphate (R01786, EC 2.7.1.2). Catalysed by glucokinase: LA303_00690, LA303_00695, LA303_02735, LA303_10410.
(2) alpha-D-Glucose 6-phosphate => D-Glucose 1-phosphate. D-Glucose 1-phosphate <=> alpha-D-Glucose 6-phosphate (R00959, EC 5.4.2.2). Catalysed by phosphoglucomutase: LA303_06800.
(3) D-Glucose 1-phosphate => UDP-glucose. Reaction R00289. No gene is listed for this step.

Reaction sequence 9 (genes listed for only part of it)
(1) Sedoheptulose 7-phosphate <=> D-glycero-alpha-D-manno-Heptose 7-phosphate (R09769, EC 5.3.1.28). Catalysed by D-sedoheptulose 7-phosphate isomerase: LA303_11015.
(2) D-glycero-alpha-D-manno-Heptose 7-phosphate => D-glycero-alpha-D-manno-Heptose 1,7-bisphosphate. Reaction R09770. No gene is listed for this step.
(3) D-glycero-alpha-D-manno-Heptose 1,7-bisphosphate => D-glycero-alpha-D-manno-Heptose 1-phosphate. D-glycero-alpha-D-manno-Heptose 1,7-bisphosphate + H2O <=> D-glycero-alpha-D-manno-Heptose 1-phosphate + Orthophosphate (R09771, EC 3.1.3.83). Catalysed by D-glycero-D-manno-heptose 1,7-bisphosphate phosphatase: LA303_11010.
(4) D-glycero-alpha-D-manno-Heptose 1-phosphate => GDP-D-glycero-alpha-D-manno-heptose. Reaction R09772. No gene is listed for this step.

Further reactions
* 1,6-Anhydro-N-acetyl-beta-muramate => N-Acetylmuramic acid 6-phosphate. ATP + 1,6-Anhydro-N-acetyl-beta-muramate + H2O <=> ADP + N-Acetylmuramic acid 6-phosphate (R12755, EC 2.7.1.170). Catalysed by anhydro-N-acetylmuramic acid kinase: LA303_11490.
* UDP-glucuronate => UDP-D-xylose. UDP-glucuronate <=> UDP-D-xylose + CO2 (R01384, EC 4.1.1.35). Catalysed by UDP-glucuronate decarboxylase: LA303_06810.
* alpha-D-Galactose => alpha-D-Galactose 1-phosphate. ATP + alpha-D-Galactose <=> ADP + alpha-D-Galactose 1-phosphate (R01092, EC 2.7.1.6). Catalysed by galactokinase: galK (LA303_01400).
* UDP-N-acetyl-alpha-D-glucosamine <=> UDP-N-acetyl-D-mannosamine (R00420, EC 5.1.3.14). Catalysed by UDP-N-acetylglucosamine 2-epimerase (non-hydrolysing): wecB (LA303_00365).
* UDP-glucose <=> UDP-alpha-D-galactose (R00291, EC 5.1.3.2). Catalysed by UDP-glucose 4-epimerase: galE (LA303_05025).
* alpha-D-Glucose 6-phosphate <=> D-Fructose 6-phosphate (R13199, EC 5.3.1.9). Catalysed by glucose-6-phosphate isomerase: LA303_12900.
* D-Fructose => D-Fructose 6-phosphate. ATP + D-Fructose <=> ADP + D-Fructose 6-phosphate (R00760, EC 2.7.1.4). Catalysed by fructokinase: LA303_03660.

Name of this pathway: Biosynthesis of nucleotide sugars - Candidatus Sulfidibacterium hydrothermale
KEGG pathway shyr01250
Class: Pathway map

Modules complete in this genome
* ADP-LDmanHep biosynthesis, sedoheptulose-7P => ADP-LDmanHep (M00064)
* dTDP-L-Rha biosynthesis, Glc-1P => dTDP-L-Rha (M00793)
* UDP-GlcA/GalA biosynthesis, UDP-Glc => UDP-GlcA => UDP-GalA (M00999)
* UDP-ManNAc3NAcA biosynthesis, UDP-GlcNAc => UDP-ManNAc3NAcA (M01035)
* GDP-Man biosynthesis, Fru-6P => GDP-Man (M01000)
